One subsystem of AGORA2 Helicobacter pylori HP250AFii, a genome-scale metabolic model of Helicobacter pylori HP250AFii, version 2.01: 6 reactions and 8 genes.
Reactions are grouped by the subsystem they have in other AGORA2 strains.

reaction | equation | compartment | EC | gene rule | PMID
3, 4-Dihydroxyphenylethyleneglycol:NAD+ Oxidoreductase | 3,4-Dihydroxymandelaldehyde + H+ + NADH ⇌ 3,4-Dihydroxyphenylethyleneglycol + NAD+ | cytoplasm | 1.1.1.1 | HMPREF1438_RS07570 or WP_025448456.1 or HMPREF1438_RS05960 | -
Arogenate dehydrogenase (NAD+) | L-Arogenate + NAD+ ⇌ CO2 + NADH + L-tyrosine | cytoplasm | 1.3.1.43 | 1159066.3.1324_24.peg | -
Tyrosine Transaminase | 2-Oxoglutarate + L-tyrosine ⇌ 3-(4-hydroxyphenyl)pyruvate + L-glutamate | cytoplasm | 2.6.1.1, 2.6.1.5, 2.6.1.57, 2.6.1.9 | 1159066.3.1561_21.peg | -
3-Maleylpyruvate cis-trans-isomerase | Maleylpyruvate ⇌ 3-Fumarylpyruvate | cytoplasm | - | WP_025448421.1 | -
prephenate dehydrogenase | NAD+ + Prephenate → 3-(4-hydroxyphenyl)pyruvate + CO2 + NADH | cytoplasm | 1.3.1.12 | 1159066.3.1324_24.peg | -
PrephenateNADP+ oxidoreductase(decarboxylating) | NADP+ + Prephenate → 3-(4-hydroxyphenyl)pyruvate + CO2 + NADPH | cytoplasm | 1.3.1.13 | HMPREF1438_RS03560 or WP_001950281.1 | -

Subsystem: Tyrosine metabolism